pcSecYeast_NG (edkerk/pcSecYeastSpecies): Reactions with no subsystem (part 56 of 121)
Organism: Saccharomyces cerevisiae S288C
21536 reactions and 874 genes.

12392. r_YBR247C_subunit_degradation
   627 H2O + 627 ATP + YBR247C_subunit => 627 H+ + 627 phosphate + 49 L-glutamate + 8 L-methionine + 39 L-alanine + 19 L-glutamine + 627 ADP + 42 L-aspartate + 20 L-glycine + 24 L-arginine + 21 L-asparagine + 34 L-serine + 2 L-cysteine + 9 L-histidine + 27 L-isoleucine + 18 L-proline + 22 L-threonine + 4 L-tryptophan + 17 L-tyrosine + 43 L-leucine + 38 L-lysine + 23 L-phenylalanine + 25 L-valine  (cytoplasm)

12393. r_YCL031C_subunit_degradation
   386 H2O + 386 ATP + YCL031C_subunit => 386 H+ + 386 phosphate + 21 L-glutamate + 8 L-methionine + 16 L-alanine + 11 L-glutamine + 386 ADP + 18 L-aspartate + 7 L-glycine + 10 L-arginine + 22 L-asparagine + 23 L-serine + 3 L-cysteine + 11 L-histidine + 15 L-isoleucine + 11 L-proline + 14 L-threonine + 2 L-tryptophan + 9 L-tyrosine + 28 L-leucine + 35 L-lysine + 18 L-phenylalanine + 16 L-valine  (cytoplasm)

12394. r_YCL054W_subunit_degradation
   1093 H2O + 1093 ATP + YCL054W_subunit => 1093 H+ + 1093 phosphate + 82 L-glutamate + 26 L-methionine + 53 L-alanine + 29 L-glutamine + 1093 ADP + 73 L-aspartate + 43 L-glycine + 46 L-arginine + 43 L-asparagine + 46 L-serine + 6 L-cysteine + 13 L-histidine + 52 L-isoleucine + 25 L-proline + 37 L-threonine + 8 L-tryptophan + 17 L-tyrosine + 61 L-leucine + 112 L-lysine + 26 L-phenylalanine + 44 L-valine  (cytoplasm)

12395. r_YCL059C_subunit_degradation
   410 H2O + 410 ATP + YCL059C_subunit => 410 H+ + 410 phosphate + 31 L-glutamate + 11 L-methionine + 18 L-alanine + 11 L-glutamine + 410 ADP + 18 L-aspartate + 9 L-glycine + 23 L-arginine + 16 L-asparagine + 11 L-serine + 4 L-cysteine + 4 L-histidine + 19 L-isoleucine + 18 L-proline + 14 L-threonine + 4 L-tryptophan + 8 L-tyrosine + 25 L-leucine + 40 L-lysine + 13 L-phenylalanine + 20 L-valine  (cytoplasm)

12396. r_YCR057C_subunit_degradation
   1199 H2O + 1199 ATP + YCR057C_subunit => 1199 H+ + 1199 phosphate + 61 L-glutamate + 14 L-methionine + 58 L-alanine + 34 L-glutamine + 1199 ADP + 75 L-aspartate + 53 L-glycine + 44 L-arginine + 54 L-asparagine + 86 L-serine + 8 L-cysteine + 18 L-histidine + 55 L-isoleucine + 25 L-proline + 52 L-threonine + 14 L-tryptophan + 22 L-tyrosine + 75 L-leucine + 52 L-lysine + 60 L-phenylalanine + 64 L-valine  (cytoplasm)

12397. r_YCR072C_subunit_degradation
   669 H2O + 669 ATP + YCR072C_subunit => 669 H+ + 669 phosphate + 15 L-glutamate + 11 L-methionine + 27 L-alanine + 15 L-glutamine + 669 ADP + 36 L-aspartate + 37 L-glycine + 23 L-arginine + 19 L-asparagine + 55 L-serine + 12 L-cysteine + 17 L-histidine + 28 L-isoleucine + 26 L-proline + 39 L-threonine + 16 L-tryptophan + 13 L-tyrosine + 39 L-leucine + 41 L-lysine + 10 L-phenylalanine + 37 L-valine  (cytoplasm)

12398. r_YDL014W_subunit_degradation
   425 H2O + 425 ATP + YDL014W_subunit => 425 H+ + 425 phosphate + 20 L-glutamate + 9 L-methionine + 25 L-alanine + 6 L-glutamine + 425 ADP + 12 L-aspartate + 62 L-glycine + 35 L-arginine + 5 L-asparagine + 24 L-serine + 3 L-cysteine + 7 L-histidine + 18 L-isoleucine + 16 L-proline + 6 L-threonine + L-tryptophan + 8 L-tyrosine + 16 L-leucine + 18 L-lysine + 10 L-phenylalanine + 27 L-valine  (cytoplasm)

12399. r_YDL031W_subunit_degradation
   1293 H2O + 1293 ATP + YDL031W_subunit => 1293 H+ + 1293 phosphate + 76 L-glutamate + 24 L-methionine + 72 L-alanine + 43 L-glutamine + 1293 ADP + 73 L-aspartate + 53 L-glycine + 59 L-arginine + 57 L-asparagine + 71 L-serine + 2 L-cysteine + 12 L-histidine + 48 L-isoleucine + 39 L-proline + 44 L-threonine + 5 L-tryptophan + 27 L-tyrosine + 93 L-leucine + 109 L-lysine + 41 L-phenylalanine + 48 L-valine  (cytoplasm)

12400. r_YDL148C_subunit_degradation
   1053 H2O + 1053 ATP + YDL148C_subunit => 1053 H+ + 1053 phosphate + 87 L-glutamate + 21 L-methionine + 47 L-alanine + 40 L-glutamine + 1053 ADP + 62 L-aspartate + 31 L-glycine + 50 L-arginine + 45 L-asparagine + 46 L-serine + 3 L-cysteine + 13 L-histidine + 52 L-isoleucine + 26 L-proline + 32 L-threonine + 2 L-tryptophan + 20 L-tyrosine + 72 L-leucine + 98 L-lysine + 35 L-phenylalanine + 29 L-valine  (cytoplasm)

12401. r_YDL153C_subunit_degradation
   793 H2O + 793 ATP + YDL153C_subunit => 793 H+ + 793 phosphate + 93 L-glutamate + 12 L-methionine + 37 L-alanine + 24 L-glutamine + 793 ADP + 65 L-aspartate + 35 L-glycine + 32 L-arginine + 35 L-asparagine + 41 L-serine + L-cysteine + 8 L-histidine + 24 L-isoleucine + 11 L-proline + 24 L-threonine + 3 L-tryptophan + 19 L-tyrosine + 43 L-leucine + 65 L-lysine + 19 L-phenylalanine + 20 L-valine  (cytoplasm)

12402. r_YDL213C_subunit_degradation
   292 H2O + 292 ATP + YDL213C_subunit => 292 H+ + 292 phosphate + 18 L-glutamate + 4 L-methionine + 15 L-alanine + 12 L-glutamine + 292 ADP + 15 L-aspartate + 21 L-glycine + 17 L-arginine + 13 L-asparagine + 8 L-serine + 3 L-histidine + 11 L-isoleucine + 8 L-proline + 12 L-threonine + 17 L-leucine + 38 L-lysine + 6 L-phenylalanine + 8 L-valine  (cytoplasm)

12403. r_YDR021W_subunit_degradation
   518 H2O + 518 ATP + YDR021W_subunit => 518 H+ + 518 phosphate + 20 L-glutamate + 14 L-methionine + 21 L-alanine + 24 L-glutamine + 518 ADP + 29 L-aspartate + 22 L-glycine + 19 L-arginine + 17 L-asparagine + 27 L-serine + 5 L-cysteine + 4 L-histidine + 34 L-isoleucine + 8 L-proline + 22 L-threonine + 3 L-tryptophan + 9 L-tyrosine + 36 L-leucine + 39 L-lysine + 17 L-phenylalanine + 30 L-valine  (cytoplasm)

12404. r_YDR060W_subunit_degradation
   1332 H2O + 1332 ATP + YDR060W_subunit => 1332 H+ + 1332 phosphate + 97 L-glutamate + 12 L-methionine + 56 L-alanine + 45 L-glutamine + 1332 ADP + 96 L-aspartate + 37 L-glycine + 31 L-arginine + 65 L-asparagine + 100 L-serine + 2 L-cysteine + 17 L-histidine + 52 L-isoleucine + 28 L-proline + 51 L-threonine + 5 L-tryptophan + 31 L-tyrosine + 96 L-leucine + 108 L-lysine + 46 L-phenylalanine + 51 L-valine  (cytoplasm)

12405. r_YDR087C_subunit_degradation
   361 H2O + 361 ATP + YDR087C_subunit => 361 H+ + 361 phosphate + 31 L-glutamate + 5 L-methionine + 12 L-alanine + 9 L-glutamine + 361 ADP + 23 L-aspartate + 9 L-glycine + 16 L-arginine + 16 L-asparagine + 17 L-serine + L-cysteine + 3 L-histidine + 15 L-isoleucine + 7 L-proline + 10 L-threonine + 9 L-tryptophan + 10 L-tyrosine + 31 L-leucine + 29 L-lysine + 14 L-phenylalanine + 12 L-valine  (cytoplasm)

12406. r_YDR312W_subunit_degradation
   588 H2O + 588 ATP + YDR312W_subunit => 588 H+ + 588 phosphate + 43 L-glutamate + 13 L-methionine + 20 L-alanine + 22 L-glutamine + 588 ADP + 32 L-aspartate + 18 L-glycine + 31 L-arginine + 21 L-asparagine + 37 L-serine + 2 L-cysteine + 12 L-histidine + 25 L-isoleucine + 20 L-proline + 21 L-threonine + 5 L-tyrosine + 37 L-leucine + 52 L-lysine + 13 L-phenylalanine + 30 L-valine  (cytoplasm)

12407. r_YDR324C_subunit_degradation
   1008 H2O + 1008 ATP + YDR324C_subunit => 1008 H+ + 1008 phosphate + 45 L-glutamate + 13 L-methionine + 25 L-alanine + 25 L-glutamine + 1008 ADP + 57 L-aspartate + 38 L-glycine + 37 L-arginine + 62 L-asparagine + 78 L-serine + 13 L-cysteine + 12 L-histidine + 56 L-isoleucine + 20 L-proline + 49 L-threonine + 17 L-tryptophan + 10 L-tyrosine + 69 L-leucine + 59 L-lysine + 32 L-phenylalanine + 60 L-valine  (cytoplasm)

12408. r_YDR339C_subunit_degradation
   245 H2O + 245 ATP + YDR339C_subunit => 245 H+ + 245 phosphate + 6 L-glutamate + 6 L-methionine + 11 L-alanine + 9 L-glutamine + 245 ADP + 11 L-aspartate + 9 L-glycine + 12 L-arginine + 9 L-asparagine + 6 L-serine + 6 L-cysteine + 4 L-histidine + 15 L-isoleucine + 10 L-proline + 9 L-threonine + 6 L-tyrosine + 19 L-leucine + 24 L-lysine + 6 L-phenylalanine + 12 L-valine  (cytoplasm)

12409. r_YDR365C_subunit_degradation
   816 H2O + 816 ATP + YDR365C_subunit => 816 H+ + 816 phosphate + 76 L-glutamate + 13 L-methionine + 30 L-alanine + 17 L-glutamine + 816 ADP + 70 L-aspartate + 26 L-glycine + 30 L-arginine + 35 L-asparagine + 50 L-serine + 3 L-cysteine + 9 L-histidine + 24 L-isoleucine + 18 L-proline + 31 L-threonine + 2 L-tryptophan + 17 L-tyrosine + 30 L-leucine + 90 L-lysine + 24 L-phenylalanine + 34 L-valine  (cytoplasm)

12410. r_YDR412W_subunit_degradation
   305 H2O + 305 ATP + YDR412W_subunit => 305 H+ + 305 phosphate + 27 L-glutamate + 3 L-methionine + 11 L-alanine + 14 L-glutamine + 305 ADP + 19 L-aspartate + 7 L-glycine + 19 L-arginine + 16 L-asparagine + 10 L-serine + 3 L-histidine + 10 L-isoleucine + 3 L-proline + 14 L-threonine + L-tryptophan + 6 L-tyrosine + 18 L-leucine + 36 L-lysine + 9 L-phenylalanine + 10 L-valine  (cytoplasm)

12411. r_YDR449C_subunit_degradation
   572 H2O + 572 ATP + YDR449C_subunit => 572 H+ + 572 phosphate + 28 L-glutamate + 15 L-methionine + 14 L-alanine + 18 L-glutamine + 572 ADP + 30 L-aspartate + 12 L-glycine + 22 L-arginine + 36 L-asparagine + 28 L-serine + 5 L-cysteine + 8 L-histidine + 33 L-isoleucine + 12 L-proline + 15 L-threonine + 5 L-tryptophan + 29 L-tyrosine + 51 L-leucine + 47 L-lysine + 16 L-phenylalanine + 17 L-valine  (cytoplasm)

12412. r_YDR496C_subunit_degradation
   852 H2O + 852 ATP + YDR496C_subunit => 852 H+ + 852 phosphate + 69 L-glutamate + 8 L-methionine + 35 L-alanine + 26 L-glutamine + 852 ADP + 38 L-aspartate + 29 L-glycine + 31 L-arginine + 28 L-asparagine + 55 L-serine + 5 L-cysteine + 17 L-histidine + 46 L-isoleucine + 15 L-proline + 32 L-threonine + 6 L-tryptophan + 18 L-tyrosine + 74 L-leucine + 71 L-lysine + 20 L-phenylalanine + 34 L-valine  (cytoplasm)

12413. r_YEL026W_subunit_degradation
   163 H2O + 163 ATP + YEL026W_subunit => 163 H+ + 163 phosphate + 6 L-glutamate + 3 L-methionine + 18 L-alanine + 6 L-glutamine + 163 ADP + 6 L-aspartate + 4 L-glycine + 5 L-arginine + 6 L-asparagine + 6 L-serine + 3 L-cysteine + L-histidine + 12 L-isoleucine + 8 L-proline + 7 L-threonine + 2 L-tyrosine + 14 L-leucine + 8 L-lysine + 3 L-phenylalanine + 9 L-valine  (cytoplasm)

12414. r_YEL055C_subunit_degradation
   1328 H2O + 1328 ATP + YEL055C_subunit => 1328 H+ + 1328 phosphate + 89 L-glutamate + 26 L-methionine + 47 L-alanine + 30 L-glutamine + 1328 ADP + 72 L-aspartate + 48 L-glycine + 31 L-arginine + 60 L-asparagine + 86 L-serine + 14 L-cysteine + 15 L-histidine + 66 L-isoleucine + 28 L-proline + 44 L-threonine + 11 L-tryptophan + 17 L-tyrosine + 144 L-leucine + 99 L-lysine + 47 L-phenylalanine + 49 L-valine  (cytoplasm)

12415. r_YER002W_subunit_degradation
   300 H2O + 300 ATP + YER002W_subunit => 300 H+ + 300 phosphate + 25 L-glutamate + 5 L-methionine + 14 L-alanine + 9 L-glutamine + 300 ADP + 20 L-aspartate + 12 L-glycine + 20 L-arginine + 14 L-asparagine + 11 L-serine + L-histidine + 11 L-isoleucine + 6 L-proline + 9 L-threonine + 3 L-tryptophan + 7 L-tyrosine + 16 L-leucine + 32 L-lysine + 3 L-phenylalanine + 14 L-valine  (cytoplasm)

12416. r_YER006W_subunit_degradation
   676 H2O + 676 ATP + YER006W_subunit => 676 H+ + 676 phosphate + 40 L-glutamate + 10 L-methionine + 48 L-alanine + 16 L-glutamine + 676 ADP + 37 L-aspartate + 27 L-glycine + 29 L-arginine + 24 L-asparagine + 46 L-serine + 2 L-cysteine + 6 L-histidine + 31 L-isoleucine + 22 L-proline + 22 L-threonine + 5 L-tryptophan + 11 L-tyrosine + 49 L-leucine + 55 L-lysine + 11 L-phenylalanine + 30 L-valine  (cytoplasm)

12417. r_YER082C_subunit_degradation
   720 H2O + 720 ATP + YER082C_subunit => 720 H+ + 720 phosphate + 33 L-glutamate + 12 L-methionine + 36 L-alanine + 24 L-glutamine + 720 ADP + 29 L-aspartate + 38 L-glycine + 28 L-arginine + 36 L-asparagine + 39 L-serine + 2 L-cysteine + 22 L-histidine + 23 L-isoleucine + 23 L-proline + 37 L-threonine + 6 L-tryptophan + 17 L-tyrosine + 56 L-leucine + 52 L-lysine + 15 L-phenylalanine + 27 L-valine  (cytoplasm)

12418. r_YER126C_subunit_degradation
   339 H2O + 339 ATP + YER126C_subunit => 339 H+ + 339 phosphate + 19 L-glutamate + 8 L-methionine + 15 L-alanine + 11 L-glutamine + 339 ADP + 9 L-aspartate + 17 L-glycine + 20 L-arginine + 8 L-asparagine + 17 L-serine + L-cysteine + 7 L-histidine + 14 L-isoleucine + 12 L-proline + 15 L-threonine + 3 L-tryptophan + 5 L-tyrosine + 17 L-leucine + 37 L-lysine + 6 L-phenylalanine + 21 L-valine  (cytoplasm)

12419. r_YER127W_subunit_degradation
   464 H2O + 464 ATP + YER127W_subunit => 464 H+ + 464 phosphate + 38 L-glutamate + 9 L-methionine + 24 L-alanine + 11 L-glutamine + 464 ADP + 27 L-aspartate + 18 L-glycine + 31 L-arginine + 22 L-asparagine + 35 L-serine + L-cysteine + 7 L-histidine + 17 L-isoleucine + 10 L-proline + 17 L-threonine + 2 L-tryptophan + 10 L-tyrosine + 28 L-leucine + 32 L-lysine + 7 L-phenylalanine + 12 L-valine  (cytoplasm)

12420. r_YFL002C_subunit_degradation
   787 H2O + 787 ATP + YFL002C_subunit => 787 H+ + 787 phosphate + 45 L-glutamate + 16 L-methionine + 31 L-alanine + 17 L-glutamine + 787 ADP + 36 L-aspartate + 26 L-glycine + 35 L-arginine + 31 L-asparagine + 41 L-serine + 6 L-cysteine + 6 L-histidine + 36 L-isoleucine + 24 L-proline + 37 L-threonine + 6 L-tryptophan + 16 L-tyrosine + 64 L-leucine + 59 L-lysine + 31 L-phenylalanine + 44 L-valine  (cytoplasm)

12421. r_YFR001W_subunit_degradation
   265 H2O + 265 ATP + YFR001W_subunit => 265 H+ + 265 phosphate + 19 L-glutamate + 3 L-methionine + 16 L-alanine + 8 L-glutamine + 265 ADP + 11 L-aspartate + 7 L-glycine + 20 L-arginine + 8 L-asparagine + 13 L-serine + L-histidine + 11 L-isoleucine + 7 L-proline + 9 L-threonine + 3 L-tyrosine + 16 L-leucine + 41 L-lysine + 3 L-phenylalanine + 9 L-valine  (cytoplasm)

12422. r_YGL029W_subunit_degradation
   156 H2O + 156 ATP + YGL029W_subunit => 156 H+ + 156 phosphate + 18 L-glutamate + 5 L-methionine + 11 L-alanine + 4 L-glutamine + 156 ADP + 2 L-aspartate + 3 L-glycine + 15 L-arginine + 4 L-asparagine + 4 L-serine + L-histidine + L-isoleucine + 2 L-proline + 5 L-threonine + 2 L-tryptophan + L-tyrosine + 9 L-leucine + 27 L-lysine + L-phenylalanine + 6 L-valine  (cytoplasm)

12423. r_YGL078C_subunit_degradation
   679 H2O + 679 ATP + YGL078C_subunit => 679 H+ + 679 phosphate + 44 L-glutamate + 7 L-methionine + 33 L-alanine + 23 L-glutamine + 679 ADP + 32 L-aspartate + 29 L-glycine + 20 L-arginine + 20 L-asparagine + 30 L-serine + 3 L-cysteine + 11 L-histidine + 27 L-isoleucine + 22 L-proline + 31 L-threonine + 2 L-tryptophan + 13 L-tyrosine + 49 L-leucine + 69 L-lysine + 17 L-phenylalanine + 42 L-valine  (cytoplasm)

12424. r_YGL111W_subunit_degradation
   601 H2O + 601 ATP + YGL111W_subunit => 601 H+ + 601 phosphate + 33 L-glutamate + 10 L-methionine + 26 L-alanine + 13 L-glutamine + 601 ADP + 34 L-aspartate + 27 L-glycine + 16 L-arginine + 20 L-asparagine + 41 L-serine + 3 L-cysteine + 8 L-histidine + 26 L-isoleucine + 15 L-proline + 20 L-threonine + 5 L-tryptophan + 11 L-tyrosine + 49 L-leucine + 52 L-lysine + 19 L-phenylalanine + 36 L-valine  (cytoplasm)

12425. r_YGL120C_subunit_degradation
   997 H2O + 997 ATP + YGL120C_subunit => 997 H+ + 997 phosphate + 66 L-glutamate + 19 L-methionine + 50 L-alanine + 33 L-glutamine + 997 ADP + 46 L-aspartate + 38 L-glycine + 48 L-arginine + 28 L-asparagine + 48 L-serine + 7 L-cysteine + 22 L-histidine + 46 L-isoleucine + 42 L-proline + 38 L-threonine + 3 L-tryptophan + 30 L-tyrosine + 77 L-leucine + 51 L-lysine + 30 L-phenylalanine + 46 L-valine  (cytoplasm)

12426. r_YGL171W_subunit_degradation
   733 H2O + 733 ATP + YGL171W_subunit => 733 H+ + 733 phosphate + 43 L-glutamate + 12 L-methionine + 35 L-alanine + 19 L-glutamine + 733 ADP + 35 L-aspartate + 30 L-glycine + 33 L-arginine + 29 L-asparagine + 38 L-serine + 9 L-cysteine + 8 L-histidine + 56 L-isoleucine + 21 L-proline + 25 L-threonine + 2 L-tryptophan + 9 L-tyrosine + 44 L-leucine + 62 L-lysine + 22 L-phenylalanine + 33 L-valine  (cytoplasm)

12427. r_YGL246C_subunit_degradation
   503 H2O + 503 ATP + YGL246C_subunit => 503 H+ + 503 phosphate + 34 L-glutamate + 3 L-methionine + 19 L-alanine + 11 L-glutamine + 503 ADP + 24 L-aspartate + 22 L-glycine + 22 L-arginine + 21 L-asparagine + 27 L-serine + 7 L-cysteine + 8 L-histidine + 26 L-isoleucine + 11 L-proline + 20 L-threonine + 4 L-tryptophan + 15 L-tyrosine + 39 L-leucine + 32 L-lysine + 22 L-phenylalanine + 21 L-valine  (cytoplasm)

12428. r_YGR081C_subunit_degradation
   273 H2O + 273 ATP + YGR081C_subunit => 273 H+ + 273 phosphate + 13 L-glutamate + 6 L-methionine + 12 L-alanine + 12 L-glutamine + 273 ADP + 16 L-aspartate + 9 L-glycine + 17 L-arginine + 21 L-asparagine + 15 L-serine + L-histidine + 13 L-isoleucine + 7 L-proline + 8 L-threonine + L-tyrosine + 19 L-leucine + 26 L-lysine + 8 L-phenylalanine + 7 L-valine  (cytoplasm)

12429. r_YGR090W_subunit_degradation
   1608 H2O + 1608 ATP + YGR090W_subunit => 1608 H+ + 1608 phosphate + 71 L-glutamate + 16 L-methionine + 59 L-alanine + 42 L-glutamine + 1608 ADP + 66 L-aspartate + 53 L-glycine + 39 L-arginine + 80 L-asparagine + 114 L-serine + 11 L-cysteine + 29 L-histidine + 80 L-isoleucine + 57 L-proline + 78 L-threonine + 8 L-tryptophan + 45 L-tyrosine + 141 L-leucine + 108 L-lysine + 79 L-phenylalanine + 62 L-valine  (cytoplasm)

12430. r_YGR103W_subunit_degradation
   786 H2O + 786 ATP + YGR103W_subunit => 786 H+ + 786 phosphate + 70 L-glutamate + 11 L-methionine + 37 L-alanine + 26 L-glutamine + 786 ADP + 43 L-aspartate + 20 L-glycine + 26 L-arginine + 30 L-asparagine + 42 L-serine + 4 L-cysteine + 6 L-histidine + 37 L-isoleucine + 25 L-proline + 22 L-threonine + 4 L-tryptophan + 22 L-tyrosine + 52 L-leucine + 75 L-lysine + 22 L-phenylalanine + 32 L-valine  (cytoplasm)

12431. r_YGR128C_subunit_degradation
   926 H2O + 926 ATP + YGR128C_subunit => 926 H+ + 926 phosphate + 41 L-glutamate + 7 L-methionine + 24 L-alanine + 30 L-glutamine + 926 ADP + 51 L-aspartate + 32 L-glycine + 16 L-arginine + 51 L-asparagine + 69 L-serine + 11 L-cysteine + 10 L-histidine + 58 L-isoleucine + 27 L-proline + 49 L-threonine + 3 L-tryptophan + 21 L-tyrosine + 90 L-leucine + 53 L-lysine + 39 L-phenylalanine + 32 L-valine  (cytoplasm)

12432. r_YGR159C_subunit_degradation
   538 H2O + 538 ATP + YGR159C_subunit => 538 H+ + 538 phosphate + 57 L-glutamate + 5 L-methionine + 24 L-alanine + 7 L-glutamine + 538 ADP + 27 L-aspartate + 42 L-glycine + 24 L-arginine + 17 L-asparagine + 85 L-serine + L-cysteine + 3 L-histidine + 11 L-isoleucine + 13 L-proline + 15 L-threonine + 2 L-tryptophan + 6 L-tyrosine + 10 L-leucine + 38 L-lysine + 16 L-phenylalanine + 12 L-valine  (cytoplasm)

12433. r_YGR245C_subunit_degradation
   997 H2O + 997 ATP + YGR245C_subunit => 997 H+ + 997 phosphate + 67 L-glutamate + 24 L-methionine + 55 L-alanine + 33 L-glutamine + 997 ADP + 59 L-aspartate + 47 L-glycine + 46 L-arginine + 36 L-asparagine + 53 L-serine + 8 L-cysteine + 15 L-histidine + 39 L-isoleucine + 19 L-proline + 34 L-threonine + 6 L-tryptophan + 13 L-tyrosine + 73 L-leucine + 76 L-lysine + 24 L-phenylalanine + 41 L-valine  (cytoplasm)

12434. r_YGR251W_subunit_degradation
   254 H2O + 254 ATP + YGR251W_subunit => 254 H+ + 254 phosphate + 16 L-glutamate + 6 L-methionine + 13 L-alanine + 9 L-glutamine + 254 ADP + 16 L-aspartate + 11 L-glycine + 10 L-arginine + 8 L-asparagine + 18 L-serine + 4 L-histidine + 7 L-isoleucine + 3 L-proline + 10 L-threonine + L-tryptophan + 2 L-tyrosine + 17 L-leucine + 35 L-lysine + 7 L-phenylalanine + 4 L-valine  (cytoplasm)

12435. r_YGR276C_subunit_degradation
   718 H2O + 718 ATP + YGR276C_subunit => 718 H+ + 718 phosphate + 39 L-glutamate + 14 L-methionine + 18 L-alanine + 18 L-glutamine + 718 ADP + 40 L-aspartate + 29 L-glycine + 21 L-arginine + 35 L-asparagine + 35 L-serine + 6 L-cysteine + 15 L-histidine + 40 L-isoleucine + 20 L-proline + 37 L-threonine + 4 L-tryptophan + 11 L-tyrosine + 58 L-leucine + 56 L-lysine + 21 L-phenylalanine + 37 L-valine  (cytoplasm)

12436. r_YGR280C_subunit_degradation
   352 H2O + 352 ATP + YGR280C_subunit => 352 H+ + 352 phosphate + 19 L-glutamate + 6 L-methionine + 13 L-alanine + 6 L-glutamine + 352 ADP + 27 L-aspartate + 17 L-glycine + 16 L-arginine + 13 L-asparagine + 20 L-serine + L-cysteine + 9 L-histidine + 11 L-isoleucine + 5 L-proline + 13 L-threonine + 5 L-tryptophan + L-tyrosine + 18 L-leucine + 57 L-lysine + 8 L-phenylalanine + 7 L-valine  (cytoplasm)

12437. r_YHR052W_subunit_degradation
   488 H2O + 488 ATP + YHR052W_subunit => 488 H+ + 488 phosphate + 35 L-glutamate + 6 L-methionine + 18 L-alanine + 10 L-glutamine + 488 ADP + 22 L-aspartate + 12 L-glycine + 9 L-arginine + 25 L-asparagine + 36 L-serine + L-cysteine + 5 L-histidine + 26 L-isoleucine + 13 L-proline + 21 L-threonine + 2 L-tryptophan + 8 L-tyrosine + 37 L-leucine + 53 L-lysine + 13 L-phenylalanine + 25 L-valine  (cytoplasm)

12438. r_YHR065C_subunit_degradation
   651 H2O + 651 ATP + YHR065C_subunit => 651 H+ + 651 phosphate + 37 L-glutamate + 20 L-methionine + 35 L-alanine + 16 L-glutamine + 651 ADP + 28 L-aspartate + 30 L-glycine + 32 L-arginine + 25 L-asparagine + 36 L-serine + 5 L-cysteine + 6 L-histidine + 35 L-isoleucine + 17 L-proline + 31 L-threonine + L-tryptophan + 10 L-tyrosine + 54 L-leucine + 45 L-lysine + 12 L-phenylalanine + 27 L-valine  (cytoplasm)

12439. r_YHR066W_subunit_degradation
   588 H2O + 588 ATP + YHR066W_subunit => 588 H+ + 588 phosphate + 44 L-glutamate + 12 L-methionine + 21 L-alanine + 22 L-glutamine + 588 ADP + 29 L-aspartate + 19 L-glycine + 30 L-arginine + 21 L-asparagine + 37 L-serine + 2 L-cysteine + 12 L-histidine + 23 L-isoleucine + 20 L-proline + 20 L-threonine + 5 L-tyrosine + 39 L-leucine + 55 L-lysine + 13 L-phenylalanine + 30 L-valine  (cytoplasm)

12440. r_YHR085W_subunit_degradation
   434 H2O + 434 ATP + YHR085W_subunit => 434 H+ + 434 phosphate + 16 L-glutamate + 5 L-methionine + 16 L-alanine + 19 L-glutamine + 434 ADP + 20 L-aspartate + 16 L-glycine + 16 L-arginine + 14 L-asparagine + 21 L-serine + 5 L-cysteine + 10 L-histidine + 25 L-isoleucine + 10 L-proline + 27 L-threonine + 2 L-tryptophan + 7 L-tyrosine + 38 L-leucine + 36 L-lysine + 11 L-phenylalanine + 21 L-valine  (cytoplasm)

12441. r_YHR088W_subunit_degradation
   383 H2O + 383 ATP + YHR088W_subunit => 383 H+ + 383 phosphate + 32 L-glutamate + 5 L-methionine + 6 L-alanine + 12 L-glutamine + 383 ADP + 12 L-aspartate + 13 L-glycine + 23 L-arginine + 22 L-asparagine + 8 L-serine + L-cysteine + 8 L-histidine + 25 L-isoleucine + 12 L-proline + 19 L-threonine + L-tryptophan + 8 L-tyrosine + 24 L-leucine + 32 L-lysine + 18 L-phenylalanine + 15 L-valine  (cytoplasm)

12442. r_YHR148W_subunit_degradation
   237 H2O + 237 ATP + YHR148W_subunit => 237 H+ + 237 phosphate + 8 L-glutamate + 7 L-methionine + 6 L-alanine + 9 L-glutamine + 237 ADP + 15 L-aspartate + 5 L-glycine + 17 L-arginine + 9 L-asparagine + 6 L-serine + 2 L-cysteine + 8 L-histidine + 11 L-isoleucine + 6 L-proline + 10 L-threonine + 2 L-tryptophan + 7 L-tyrosine + 20 L-leucine + 18 L-lysine + 5 L-phenylalanine + 13 L-valine  (cytoplasm)

12443. r_YHR169W_subunit_degradation
   560 H2O + 560 ATP + YHR169W_subunit => 560 H+ + 560 phosphate + 23 L-glutamate + 14 L-methionine + 39 L-alanine + 23 L-glutamine + 560 ADP + 22 L-aspartate + 23 L-glycine + 29 L-arginine + 12 L-asparagine + 28 L-serine + 4 L-cysteine + 9 L-histidine + 33 L-isoleucine + 18 L-proline + 34 L-threonine + 2 L-tryptophan + 7 L-tyrosine + 39 L-leucine + 32 L-lysine + 13 L-phenylalanine + 28 L-valine  (cytoplasm)

12444. r_YHR196W_subunit_degradation
   747 H2O + 747 ATP + YHR196W_subunit => 747 H+ + 747 phosphate + 55 L-glutamate + 8 L-methionine + 22 L-alanine + 24 L-glutamine + 747 ADP + 47 L-aspartate + 20 L-glycine + 11 L-arginine + 39 L-asparagine + 55 L-serine + 6 L-cysteine + 10 L-histidine + 50 L-isoleucine + 16 L-proline + 28 L-threonine + 8 L-tryptophan + 13 L-tyrosine + 55 L-leucine + 55 L-lysine + 17 L-phenylalanine + 37 L-valine  (cytoplasm)

12445. r_YHR197W_subunit_degradation
   991 H2O + 991 ATP + YHR197W_subunit => 991 H+ + 991 phosphate + 73 L-glutamate + 12 L-methionine + 28 L-alanine + 26 L-glutamine + 991 ADP + 32 L-aspartate + 28 L-glycine + 24 L-arginine + 43 L-asparagine + 66 L-serine + 9 L-cysteine + 18 L-histidine + 66 L-isoleucine + 34 L-proline + 42 L-threonine + 6 L-tryptophan + 15 L-tyrosine + 99 L-leucine + 59 L-lysine + 37 L-phenylalanine + 47 L-valine  (cytoplasm)

12446. r_YIL091C_subunit_degradation
   937 H2O + 937 ATP + YIL091C_subunit => 937 H+ + 937 phosphate + 57 L-glutamate + 10 L-methionine + 23 L-alanine + 31 L-glutamine + 937 ADP + 65 L-aspartate + 36 L-glycine + 47 L-arginine + 37 L-asparagine + 58 L-serine + 3 L-cysteine + 18 L-histidine + 57 L-isoleucine + 25 L-proline + 27 L-threonine + 2 L-tryptophan + 35 L-tyrosine + 51 L-leucine + 63 L-lysine + 36 L-phenylalanine + 41 L-valine  (cytoplasm)

12447. r_YIL148W_subunit_degradation
   166 H2O + 166 ATP + YIL148W_subunit => 166 H+ + 166 phosphate + 6 L-glutamate + 2 L-methionine + 5 L-alanine + 7 L-glutamine + 166 ADP + 7 L-aspartate + 7 L-glycine + 10 L-arginine + 5 L-asparagine + 8 L-serine + 5 L-cysteine + 2 L-histidine + 9 L-isoleucine + 6 L-proline + 9 L-threonine + 3 L-tyrosine + 14 L-leucine + 17 L-lysine + 2 L-phenylalanine + 5 L-valine  (cytoplasm)

12448. r_YIR026C_subunit_degradation
   473 H2O + 473 ATP + YIR026C_subunit => 473 H+ + 473 phosphate + 24 L-glutamate + 10 L-methionine + 19 L-alanine + 17 L-glutamine + 473 ADP + 20 L-aspartate + 22 L-glycine + 16 L-arginine + 16 L-asparagine + 33 L-serine + 9 L-cysteine + 10 L-histidine + 23 L-isoleucine + 19 L-proline + 12 L-threonine + 4 L-tryptophan + 10 L-tyrosine + 28 L-leucine + 31 L-lysine + 20 L-phenylalanine + 22 L-valine  (cytoplasm)

12449. r_YJL010C_subunit_degradation
   865 H2O + 865 ATP + YJL010C_subunit => 865 H+ + 865 phosphate + 62 L-glutamate + 18 L-methionine + 32 L-alanine + 28 L-glutamine + 865 ADP + 37 L-aspartate + 21 L-glycine + 38 L-arginine + 30 L-asparagine + 51 L-serine + 5 L-cysteine + 15 L-histidine + 40 L-isoleucine + 19 L-proline + 35 L-threonine + 7 L-tryptophan + 22 L-tyrosine + 72 L-leucine + 64 L-lysine + 33 L-phenylalanine + 38 L-valine  (cytoplasm)

12450. r_YJL033W_subunit_degradation
   1001 H2O + 1001 ATP + YJL033W_subunit => 1001 H+ + 1001 phosphate + 66 L-glutamate + 19 L-methionine + 53 L-alanine + 40 L-glutamine + 1001 ADP + 56 L-aspartate + 39 L-glycine + 37 L-arginine + 20 L-asparagine + 52 L-serine + 5 L-cysteine + 16 L-histidine + 46 L-isoleucine + 28 L-proline + 44 L-threonine + 2 L-tryptophan + 18 L-tyrosine + 76 L-leucine + 84 L-lysine + 30 L-phenylalanine + 40 L-valine  (cytoplasm)

12451. r_YJL050W_subunit_degradation
   1394 H2O + 1394 ATP + YJL050W_subunit => 1394 H+ + 1394 phosphate + 99 L-glutamate + 33 L-methionine + 61 L-alanine + 34 L-glutamine + 1394 ADP + 66 L-aspartate + 59 L-glycine + 58 L-arginine + 49 L-asparagine + 66 L-serine + 12 L-cysteine + 24 L-histidine + 73 L-isoleucine + 46 L-proline + 47 L-threonine + 8 L-tryptophan + 30 L-tyrosine + 94 L-leucine + 91 L-lysine + 42 L-phenylalanine + 82 L-valine  (cytoplasm)

12452. r_YJL069C_subunit_degradation
   772 H2O + 772 ATP + YJL069C_subunit => 772 H+ + 772 phosphate + 39 L-glutamate + 10 L-methionine + 27 L-alanine + 27 L-glutamine + 772 ADP + 49 L-aspartate + 38 L-glycine + 20 L-arginine + 43 L-asparagine + 56 L-serine + 6 L-cysteine + 17 L-histidine + 33 L-isoleucine + 21 L-proline + 42 L-threonine + 10 L-tryptophan + 15 L-tyrosine + 53 L-leucine + 34 L-lysine + 21 L-phenylalanine + 34 L-valine  (cytoplasm)

12453. r_YJL109C_subunit_degradation
   2299 H2O + 2299 ATP + YJL109C_subunit => 2299 H+ + 2299 phosphate + 126 L-glutamate + 25 L-methionine + 95 L-alanine + 48 L-glutamine + 2299 ADP + 83 L-aspartate + 41 L-glycine + 69 L-arginine + 103 L-asparagine + 187 L-serine + 16 L-cysteine + 23 L-histidine + 141 L-isoleucine + 45 L-proline + 116 L-threonine + 10 L-tryptophan + 44 L-tyrosine + 257 L-leucine + 127 L-lysine + 95 L-phenylalanine + 119 L-valine  (cytoplasm)

12454. r_YJR002W_subunit_degradation
   770 H2O + 770 ATP + YJR002W_subunit => 770 H+ + 770 phosphate + 80 L-glutamate + 10 L-methionine + 38 L-alanine + 20 L-glutamine + 770 ADP + 60 L-aspartate + 20 L-glycine + 27 L-arginine + 27 L-asparagine + 64 L-serine + L-cysteine + 6 L-histidine + 30 L-isoleucine + 21 L-proline + 24 L-threonine + 3 L-tryptophan + 11 L-tyrosine + 47 L-leucine + 57 L-lysine + 15 L-phenylalanine + 33 L-valine  (cytoplasm)

12455. r_YJR041C_subunit_degradation
   1526 H2O + 1526 ATP + YJR041C_subunit => 1526 H+ + 1526 phosphate + 81 L-glutamate + 20 L-methionine + 62 L-alanine + 41 L-glutamine + 1526 ADP + 62 L-aspartate + 26 L-glycine + 34 L-arginine + 72 L-asparagine + 109 L-serine + 22 L-cysteine + 31 L-histidine + 105 L-isoleucine + 31 L-proline + 61 L-threonine + 9 L-tryptophan + 41 L-tyrosine + 154 L-leucine + 90 L-lysine + 76 L-phenylalanine + 48 L-valine  (cytoplasm)

12456. r_YKL009W_subunit_degradation
   306 H2O + 306 ATP + YKL009W_subunit => 306 H+ + 306 phosphate + 22 L-glutamate + 6 L-methionine + 11 L-alanine + 7 L-glutamine + 306 ADP + 13 L-aspartate + 12 L-glycine + 15 L-arginine + 8 L-asparagine + 17 L-serine + 2 L-cysteine + 2 L-histidine + 14 L-isoleucine + 10 L-proline + 17 L-threonine + 2 L-tryptophan + 11 L-tyrosine + 20 L-leucine + 23 L-lysine + 7 L-phenylalanine + 18 L-valine  (cytoplasm)

12457. r_YKL010C_subunit_degradation
   1927 H2O + 1927 ATP + YKL010C_subunit => 1927 H+ + 1927 phosphate + 128 L-glutamate + 34 L-methionine + 66 L-alanine + 38 L-glutamine + 1927 ADP + 112 L-aspartate + 78 L-glycine + 71 L-arginine + 73 L-asparagine + 139 L-serine + 23 L-cysteine + 34 L-histidine + 110 L-isoleucine + 44 L-proline + 78 L-threonine + 7 L-tryptophan + 43 L-tyrosine + 167 L-leucine + 79 L-lysine + 77 L-phenylalanine + 83 L-valine  (cytoplasm)

12458. r_YKL014C_subunit_degradation
   2293 H2O + 2293 ATP + YKL014C_subunit => 2293 H+ + 2293 phosphate + 117 L-glutamate + 38 L-methionine + 68 L-alanine + 57 L-glutamine + 2293 ADP + 88 L-aspartate + 52 L-glycine + 64 L-arginine + 126 L-asparagine + 173 L-serine + 15 L-cysteine + 25 L-histidine + 152 L-isoleucine + 51 L-proline + 105 L-threonine + 25 L-tryptophan + 68 L-tyrosine + 211 L-leucine + 139 L-lysine + 94 L-phenylalanine + 97 L-valine  (cytoplasm)

12459. r_YKL021C_subunit_degradation
   608 H2O + 608 ATP + YKL021C_subunit => 608 H+ + 608 phosphate + 35 L-glutamate + 10 L-methionine + 22 L-alanine + 12 L-glutamine + 608 ADP + 31 L-aspartate + 24 L-glycine + 22 L-arginine + 23 L-asparagine + 37 L-serine + 8 L-cysteine + 17 L-histidine + 31 L-isoleucine + 9 L-proline + 27 L-threonine + 6 L-tryptophan + 13 L-tyrosine + 42 L-leucine + 50 L-lysine + 21 L-phenylalanine + 29 L-valine  (cytoplasm)

12460. r_YKL078W_subunit_degradation
   955 H2O + 955 ATP + YKL078W_subunit => 955 H+ + 955 phosphate + 51 L-glutamate + 18 L-methionine + 41 L-alanine + 29 L-glutamine + 955 ADP + 35 L-aspartate + 42 L-glycine + 47 L-arginine + 29 L-asparagine + 64 L-serine + 13 L-cysteine + 10 L-histidine + 50 L-isoleucine + 29 L-proline + 39 L-threonine + 5 L-tryptophan + 24 L-tyrosine + 72 L-leucine + 55 L-lysine + 25 L-phenylalanine + 58 L-valine  (cytoplasm)

12461. r_YKL082C_subunit_degradation
   564 H2O + 564 ATP + YKL082C_subunit => 564 H+ + 564 phosphate + 55 L-glutamate + 12 L-methionine + 28 L-alanine + 21 L-glutamine + 564 ADP + 36 L-aspartate + 18 L-glycine + 32 L-arginine + 16 L-asparagine + 29 L-serine + 2 L-histidine + 21 L-isoleucine + 12 L-proline + 11 L-threonine + 3 L-tryptophan + 4 L-tyrosine + 30 L-leucine + 84 L-lysine + 7 L-phenylalanine + 14 L-valine  (cytoplasm)

12462. r_YKL099C_subunit_degradation
   325 H2O + 325 ATP + YKL099C_subunit => 325 H+ + 325 phosphate + 18 L-glutamate + 9 L-methionine + 9 L-alanine + 20 L-glutamine + 325 ADP + 15 L-aspartate + 7 L-glycine + 21 L-arginine + 10 L-asparagine + 23 L-serine + 9 L-histidine + 7 L-isoleucine + 3 L-proline + 11 L-threonine + L-tryptophan + 5 L-tyrosine + 22 L-leucine + 41 L-lysine + 9 L-phenylalanine + 11 L-valine  (cytoplasm)

12463. r_YKL172W_subunit_degradation
   555 H2O + 555 ATP + YKL172W_subunit => 555 H+ + 555 phosphate + 70 L-glutamate + 9 L-methionine + 28 L-alanine + 20 L-glutamine + 555 ADP + 34 L-aspartate + 16 L-glycine + 27 L-arginine + 14 L-asparagine + 30 L-serine + 11 L-histidine + 8 L-isoleucine + 8 L-proline + 14 L-threonine + L-tryptophan + 5 L-tyrosine + 30 L-leucine + 70 L-lysine + 12 L-phenylalanine + 21 L-valine  (cytoplasm)

12464. r_YKL186C_subunit_degradation
   239 H2O + 239 ATP + YKL186C_subunit => 239 H+ + 239 phosphate + 2 L-glutamate + 8 L-methionine + 11 L-alanine + 13 L-glutamine + 239 ADP + 13 L-aspartate + 10 L-glycine + 8 L-arginine + 23 L-asparagine + 7 L-serine + 3 L-cysteine + 3 L-histidine + 13 L-isoleucine + 11 L-proline + 12 L-threonine + 2 L-tryptophan + 4 L-tyrosine + 12 L-leucine + 8 L-lysine + 11 L-phenylalanine + 11 L-valine  (cytoplasm)

12465. r_YKR024C_subunit_degradation
   964 H2O + 964 ATP + YKR024C_subunit => 964 H+ + 964 phosphate + 42 L-glutamate + 19 L-methionine + 42 L-alanine + 25 L-glutamine + 964 ADP + 44 L-aspartate + 47 L-glycine + 40 L-arginine + 38 L-asparagine + 62 L-serine + 9 L-cysteine + 27 L-histidine + 45 L-isoleucine + 27 L-proline + 47 L-threonine + 4 L-tryptophan + 16 L-tyrosine + 68 L-leucine + 68 L-lysine + 31 L-phenylalanine + 42 L-valine  (cytoplasm)

12466. r_YKR060W_subunit_degradation
   356 H2O + 356 ATP + YKR060W_subunit => 356 H+ + 356 phosphate + 15 L-glutamate + 6 L-methionine + 7 L-alanine + 11 L-glutamine + 356 ADP + 16 L-aspartate + 11 L-glycine + 16 L-arginine + 17 L-asparagine + 21 L-serine + 4 L-cysteine + 6 L-histidine + 30 L-isoleucine + 12 L-proline + 12 L-threonine + 10 L-tyrosine + 29 L-leucine + 31 L-lysine + 8 L-phenylalanine + 13 L-valine  (cytoplasm)

12467. r_YKR081C_subunit_degradation
   447 H2O + 447 ATP + YKR081C_subunit => 447 H+ + 447 phosphate + 24 L-glutamate + 17 L-methionine + 14 L-alanine + 15 L-glutamine + 447 ADP + 29 L-aspartate + 21 L-glycine + 17 L-arginine + 12 L-asparagine + 19 L-serine + 2 L-cysteine + 7 L-histidine + 17 L-isoleucine + 15 L-proline + 16 L-threonine + 8 L-tyrosine + 30 L-leucine + 43 L-lysine + 21 L-phenylalanine + 18 L-valine  (cytoplasm)

12468. r_YKR094C_subunit_degradation
   166 H2O + 166 ATP + YKR094C_subunit => 166 H+ + 166 phosphate + 6 L-glutamate + 2 L-methionine + 5 L-alanine + 7 L-glutamine + 166 ADP + 7 L-aspartate + 7 L-glycine + 10 L-arginine + 5 L-asparagine + 8 L-serine + 5 L-cysteine + 2 L-histidine + 9 L-isoleucine + 6 L-proline + 9 L-threonine + 3 L-tyrosine + 14 L-leucine + 17 L-lysine + 2 L-phenylalanine + 5 L-valine  (cytoplasm)

12469. r_YLL008W_subunit_degradation
   977 H2O + 977 ATP + YLL008W_subunit => 977 H+ + 977 phosphate + 84 L-glutamate + 21 L-methionine + 48 L-alanine + 25 L-glutamine + 977 ADP + 57 L-aspartate + 46 L-glycine + 47 L-arginine + 35 L-asparagine + 52 L-serine + L-cysteine + 8 L-histidine + 46 L-isoleucine + 23 L-proline + 34 L-threonine + 3 L-tryptophan + 9 L-tyrosine + 62 L-leucine + 81 L-lysine + 24 L-phenylalanine + 47 L-valine  (cytoplasm)

12470. r_YLL011W_subunit_degradation
   635 H2O + 635 ATP + YLL011W_subunit => 635 H+ + 635 phosphate + 30 L-glutamate + 14 L-methionine + 23 L-alanine + 15 L-glutamine + 635 ADP + 37 L-aspartate + 23 L-glycine + 38 L-arginine + 32 L-asparagine + 43 L-serine + 3 L-cysteine + 16 L-histidine + 27 L-isoleucine + 14 L-proline + 30 L-threonine + 7 L-tryptophan + 20 L-tyrosine + 26 L-leucine + 46 L-lysine + 17 L-phenylalanine + 29 L-valine  (cytoplasm)

12471. r_YLL034C_subunit_degradation
   1088 H2O + 1088 ATP + YLL034C_subunit => 1088 H+ + 1088 phosphate + 80 L-glutamate + 23 L-methionine + 51 L-alanine + 20 L-glutamine + 1088 ADP + 56 L-aspartate + 49 L-glycine + 50 L-arginine + 36 L-asparagine + 71 L-serine + 9 L-cysteine + 4 L-histidine + 54 L-isoleucine + 41 L-proline + 46 L-threonine + 3 L-tryptophan + 9 L-tyrosine + 87 L-leucine + 69 L-lysine + 30 L-phenylalanine + 50 L-valine  (cytoplasm)

12472. r_YLR002C_subunit_degradation
   861 H2O + 861 ATP + YLR002C_subunit => 861 H+ + 861 phosphate + 69 L-glutamate + 16 L-methionine + 40 L-alanine + 19 L-glutamine + 861 ADP + 39 L-aspartate + 21 L-glycine + 36 L-arginine + 42 L-asparagine + 57 L-serine + 8 L-cysteine + 9 L-histidine + 42 L-isoleucine + 25 L-proline + 33 L-threonine + 2 L-tryptophan + 16 L-tyrosine + 71 L-leucine + 62 L-lysine + 24 L-phenylalanine + 33 L-valine  (cytoplasm)

12473. r_YLR059C_subunit_degradation
   349 H2O + 349 ATP + YLR059C_subunit => 349 H+ + 349 phosphate + 20 L-glutamate + 10 L-methionine + 17 L-alanine + 13 L-glutamine + 349 ADP + 14 L-aspartate + 10 L-glycine + 17 L-arginine + 11 L-asparagine + 22 L-serine + 4 L-cysteine + 10 L-histidine + 18 L-isoleucine + 15 L-proline + 12 L-threonine + 4 L-tryptophan + 10 L-tyrosine + 23 L-leucine + 15 L-lysine + 7 L-phenylalanine + 18 L-valine  (cytoplasm)

12474. r_YLR068W_subunit_degradation
   196 H2O + 196 ATP + YLR068W_subunit => 196 H+ + 196 phosphate + 17 L-glutamate + 4 L-methionine + 6 L-alanine + 10 L-glutamine + 196 ADP + 8 L-aspartate + 5 L-glycine + 17 L-arginine + 4 L-asparagine + 4 L-serine + 8 L-isoleucine + 4 L-proline + 11 L-threonine + 4 L-tyrosine + 10 L-leucine + 33 L-lysine + 2 L-phenylalanine + 5 L-valine  (cytoplasm)

12475. r_YLR106C_subunit_degradation
   6383 H2O + 6383 ATP + YLR106C_subunit => 6383 H+ + 6383 phosphate + 435 L-glutamate + 97 L-methionine + 263 L-alanine + 179 L-glutamine + 6383 ADP + 362 L-aspartate + 210 L-glycine + 195 L-arginine + 288 L-asparagine + 400 L-serine + 39 L-cysteine + 79 L-histidine + 343 L-isoleucine + 157 L-proline + 263 L-threonine + 53 L-tryptophan + 137 L-tyrosine + 565 L-leucine + 369 L-lysine + 226 L-phenylalanine + 251 L-valine  (cytoplasm)

12476. r_YLR129W_subunit_degradation
   1225 H2O + 1225 ATP + YLR129W_subunit => 1225 H+ + 1225 phosphate + 68 L-glutamate + 16 L-methionine + 53 L-alanine + 33 L-glutamine + 1225 ADP + 68 L-aspartate + 58 L-glycine + 30 L-arginine + 35 L-asparagine + 79 L-serine + 13 L-cysteine + 24 L-histidine + 65 L-isoleucine + 21 L-proline + 59 L-threonine + 19 L-tryptophan + 22 L-tyrosine + 105 L-leucine + 85 L-lysine + 41 L-phenylalanine + 50 L-valine  (cytoplasm)